One subsystem of 397_or_mb1_mdr_rdr_dp_mb2_lib_bz_fix (JorgeAEP/JorgeEspejel_MasterThesis), a genome-scale metabolic model of an organism or community that the file does not name: 6 reactions and 7 genes.
The model file names no subsystems; reactions are grouped by the subsystem or pathway that their identifiers have in BiGG, VMH, KEGG or MetaCyc, so a group may be only a fragment of its pathway.

1. Adenosine 5'-phosphosulfate reductase;, EC 1.8.4.10
   Adenosine 5'-phosphosulfate + Reduced thioredoxin -> AMP + 2 H+ + Sulfite + Oxidized thioredoxin  (cytosol)
   Genes: (NHOLFE_00255 and NHOLFE_05125) or (NHOLFE_01027 and NHOLFE_05125) or (NHOLFE_01452 and NHOLFE_05125)

2. Adenosine 5  phosphosulfate reductase
   Adenosine 5'-phosphosulfate + Glutaredoxin (reduced) -> AMP + Glutaredoxin (oxidized) + 2 H+ + Sulfite  (cytosol)
   Genes: NHOLFE_05125 or (NHOLFE_00372 and NHOLFE_05125)

3. FMNH2 dependent monooxygenase  pentanesulfonate
   Reduced FMN + O2 + Pentanesulfonate -> FMN + H+ + H2O + Sulfite + Pentanal  (cytosol)
   Genes: NHOLFE_01067

4. FMNH2 dependent dimethylsulfone monooxygenase
   2 Reduced FMN + 2 O2 + Dimethyl sulfone -> Formaldehyde + 2 FMN + H+ + 2 H2O + Methanesulfonate  (cytosol)
   Genes: NHOLFE_03653

5. FMNH2 dependent monooxygenase
   Reduced FMN + O2 + Taurine -> Aminoacetaldehyde + FMN + H+ + H2O + Sulfite  (cytosol)
   Genes: NHOLFE_01067

6. Aminoacetaldehyde oxidation
   Aminoacetaldehyde + H2O + NAD+ <-> Glycine + 2 H+ + NADH  (cytosol)

Subsystem: Sulfur metabolism